SRR9205534.asm1 (Gibbons-Lab/2021_microbiome_course_data): Propanoate metabolism
Organism: an organism or community that the file does not name
4 reactions and 2 genes.
The model file names no subsystems; reactions are grouped by the subsystem or pathway that their identifiers have in BiGG, VMH, KEGG or MetaCyc, so a group may be only a fragment of its pathway.

reaction | equation | compartment | EC | gene rule | PMID
Acetyl-CoA synthase (propionate) | ATP + Coenzyme A + Propionate (n-C3:0) -> AMP + Propanoyl-CoA + Diphosphate | cytosol | 6.2.1.17 | k141_55_53 | -
PACPT_1 | Coenzyme A + Propionyladenylate <-> AMP + Propanoyl-CoA | cytosol | - | k141_55_53 | -
Propionyl-CoA carboxylase | ATP + Bicarbonate + Propanoyl-CoA -> ADP + H+ + (S)-Methylmalonyl-CoA + Phosphate | cytosol | 6.4.1.3 | k141_40_103 | -
APAT_1 | ATP + Propionate (n-C3:0) <-> Propionyladenylate + Diphosphate | cytosol | - | k141_55_53 | -